851.301 (emmamglass/PATHGENN): genome-scale metabolic model of Fusobacterium nucleatum
File 851.301.sbml in the GitHub repository emmamglass/PATHGENN.

The model has 888 reactions, 993 metabolites and 644 genes. Metabolites by compartment: cytosol 955, extracellular 38.
The model file names no subsystems; reactions are grouped by the subsystem or pathway that their identifiers have in BiGG, VMH, KEGG or MetaCyc, so a group may be only a fragment of its pathway.

Subsystems (reactions, genes):
- Reactions with no subsystem: 88, 85
- Purine metabolism: 57, 58
- Exchange and demand reactions: 46, 0
- Porphyrin and chlorophyll metabolism: 38, 41
- Transport: 33, 0
- Fatty acid biosynthesis: 32, 13
- Pyrimidine metabolism: 31, 33
- Glycolysis / Gluconeogenesis: 25, 26
- Cysteine and methionine metabolism: 24, 23
- Glycine, serine and threonine metabolism: 19, 19
- Valine, leucine and isoleucine biosynthesis: 17, 9
- Arginine and proline metabolism: 17, 14
- Lipopolysaccharide biosynthesis: 17, 24
- Phenylalanine, tyrosine and tryptophan biosynthesis: 16, 17
- Amino sugar and nucleotide sugar metabolism: 16, 14
- One carbon pool by folate: 16, 12
- Alanine, aspartate and glutamate metabolism: 16, 16
- Glycerophospholipid metabolism: 15, 19
- Ubiquinone and other terpenoid-quinone biosynthesis: 14, 9
- Pantothenate and CoA biosynthesis: 13, 11
- Folate biosynthesis: 13, 11
- Nicotinate and nicotinamide metabolism: 12, 13
- Galactose metabolism: 11, 8
- Terpenoid backbone biosynthesis: 11, 9
- Pentose phosphate pathway: 11, 12
- Valine, leucine and isoleucine degradation: 9, 5
- Riboflavin metabolism: 9, 9
- Starch and sucrose metabolism: 9, 8
- Fatty Acid Degradation: 8, 8
- Propanoate metabolism: 8, 16
- Pyruvate metabolism: 8, 15
- Selenocompound metabolism: 7, 15
- Biotin metabolism: 7, 8
- Lysine degradation: 7, 7
- Phenylalanine metabolism: 7, 13
- Glutathione metabolism: 7, 7
- Thiamine metabolism: 7, 8
- Histidine metabolism: 7, 8
- Tryptophan metabolism: 6, 9
- Aminobenzoate degradation: 6, 9
- Limonene and pinene degradation: 6, 3
- Lysine biosynthesis: 6, 12
- Peptidoglycan biosynthesis: 6, 8
- Fructose and mannose metabolism: 6, 11
- Glucosinolate biosynthesis: 6, 1
- Glycerolipid metabolism: 6, 5
- Streptomycin biosynthesis: 5, 8
- Nitrogen metabolism: 5, 10
- Benzoate degradation: 5, 6
- Taurine and hypotaurine metabolism: 5, 6
- Drug metabolism - other enzymes: 5, 4
- Glyoxylate and dicarboxylate metabolism: 4, 4
- D-Glutamine and D-glutamate metabolism: 4, 5
- Chlorocyclohexane and chlorobenzene degradation: 4, 2
- Sulfur metabolism: 4, 5
- Methane metabolism: 4, 5
- beta-Alanine metabolism: 4, 4
- Chloroalkane and chloroalkene degradation: 4, 5
- Ascorbate and aldarate metabolism: 4, 4
- Butanoate metabolism: 4, 6
- fatty acid beta-oxidation II (peroxisome): 3, 4
- Toluene degradation: 3, 1
- Monoterpenoid biosynthesis: 3, 1
- Vitamin B6 metabolism: 3, 2
- Citrate cycle (TCA cycle): 3, 5
- Drug metabolism - cytochrome P450: 3, 1
- Carbon fixation in photosynthetic organisms: 3, 3
- Aminoacyl-tRNA biosynthesis: 2, 4
- D-Alanine metabolism: 2, 3
- Arachidonic acid metabolism: 2, 2
- Butirosin and neomycin biosynthesis: 2, 4
- Pentose and glucuronate interconversions: 2, 3
- Carotenoid biosynthesis: 2, 2
- Styrene degradation: 2, 4
- Caprolactam degradation: 2, 3
- Naphthalene degradation: 2, 1
- Tyrosine metabolism: 2, 3
- Sphingolipid metabolism: 2, 2
- superpathway of seleno-compound metabolism: 1, 3
- C5-Branched dibasic acid metabolism: 1, 2
- glycerol degradation V: 1, 6
- citrate lyase activation: 1, 3
- Carbon fixation pathways in prokaryotes: 1, 2
- acetyl-CoA fermentation to butanoate II: 1, 1
- Fluorobenzoate degradation: 1, 1
- cyanate degradation: 1, 1
- Biosynthesis of unsaturated fatty acids: 1, 3
- trehalose degradation I (low osmolarity): 1, 1
- Polyketide sugar unit biosynthesis: 1, 1
- Xylene degradation: 1, 1
- molybdenum cofactor biosynthesis: 1, 2
- Kdo transfer to lipid IVA III (Chlamydia): 1, 4
- Metabolism of xenobiotics by cytochrome P450: 1, 1
- Retinol metabolism: 1, 1
- Fatty acid elongation: 1, 1
- Penicillin and cephalosporin biosynthesis: 1, 1
- Phenylpropanoid biosynthesis: 1, 1
- Steroid hormone biosynthesis: 1, 1
- Cyanoamino acid metabolism: 1, 1
- Biosynthesis of ansamycins: 1, 2
- N-Glycan biosynthesis: 1, 1
- superpathway of (Kdo)2-lipid A biosynthesis: 1, 1
- Inositol phosphate metabolism: 1, 1
- iron reduction and absorption: 1, 0
- superpathway of fatty acid biosynthesis initiation (E. coli): 1, 0
- mixed acid fermentation: 1, 0

Biomass reaction Biomass Reaction: 0.4 Protein biosynthesis + 0.15 RNA transcription + 0.05 DNA replication + 0.05 Lipid + 0.2 Cofactor Pool + 20 H2O + 20 ATP => Biomass + 20 ADP + 20 Phosphate